KBase model GCF_000144675.1: Citric Acid Cycle
Organism: Corynebacterium pseudotuberculosis C231
3 reactions and 3 genes.
The model file names no subsystems; reactions are grouped by the subsystem or pathway that their identifiers have in BiGG, VMH, KEGG or MetaCyc, so a group may be only a fragment of its pathway.

1. fumarate reductase (rxn08528_c0), EC 1.3.99.1
   Fumarate + 2-Demethylmenaquinol 8 <-> Succinate + 2-Demethylmenaquinone 8  (cytosol)
   Genes: CPC231_RS11670 or (CPC231_RS11675 and CPC231_RS11670)

2. fumarate reductase (rxn08527_c0), EC 1.3.99.1
   Fumarate + Menaquinol 8 <-> Succinate + Menaquinone 8  (cytosol)
   Genes: CPC231_RS11670 or (CPC231_RS11675 and CPC231_RS11670)

3. Malate dehydrogenase (menaquinone 8 as acceptor) (rxn08901_c0), EC 1.1.99.16
   L-Malate + Menaquinone 8 -> Oxaloacetate + Menaquinol 8  (cytosol)
   Genes: CPC231_RS16850